Borrelia burgdorferi B31 (ModelSEED/ProjectNotebooks): Pentose phosphate pathway
Organism: Borreliella burgdorferi B31
7 reactions and 6 genes.
The model file names no subsystems; reactions are grouped by the subsystem or pathway that their identifiers have in BiGG, VMH, KEGG or MetaCyc, so a group may be only a fragment of its pathway.

1. beta-D-Glucose-6-phosphate:NADP+ 1-oxoreductase (rxn01975), EC 1.1.1.49
   NADP + beta-D-Glucose 6-phosphate <-> NADPH + H+ + 6-phospho-D-glucono-1-5-lactone  (cytosol)
   Genes: peg_1020

2. 6-Phospho-D-glucono-1,5-lactone lactonohydrolase (rxn01476), EC 3.1.1.31
   H2O + 6-phospho-D-glucono-1-5-lactone <-> 6-Phospho-D-gluconate + H+  (cytosol)
   Genes: peg_606

3. 6-Phospho-D-gluconate:NADP+ 2-oxidoreductase (decarboxylating) (rxn01115), EC 1.1.1.351, 1.1.1.44
   NADP + 6-Phospho-D-gluconate -> NADPH + CO2 + D-Ribulose5-phosphate  (cytosol)
   Genes: peg_945

4. D-Ribose-5-phosphate ketol-isomerase (rxn00777), EC 5.3.1.6
   ribose-5-phosphate <-> D-Ribulose5-phosphate  (cytosol)
   Genes: peg_1041

5. D-Ribulose-5-phosphate 3-epimerase (rxn01116), EC 5.1.3.1
   D-Ribulose5-phosphate <-> D-Xylulose5-phosphate  (cytosol)
   Genes: GAP

6. Sedoheptulose-7-phosphate:D-glyceraldehyde-3-phosphate (rxn01200), EC 2.2.1.1
   Sedoheptulose7-phosphate + Glyceraldehyde3-phosphate <-> D-Xylulose5-phosphate + ribose-5-phosphate  (cytosol)
   Genes: GAP

7. ATP:D-ribose-5-phosphate pyrophosphotransferase (rxn00770), EC 2.7.6.1
   ATP + ribose-5-phosphate <-> AMP + PRPP  (cytosol)
   Genes: peg_928